AGORA2 Escherichia coli KTE93: Benzoate degradation
Organism: Escherichia coli KTE93
3 reactions and 2 genes.

1. 3-oxoadipyl-CoA thiolase (3OXCOAT), EC 2.3.1.174
   CoA + 3-Oxoadipyl-CoA → Acetyl-CoA + Succinyl-CoA  (cytosol)

2. 1,2-dihydrodihydroxybenzoate dehydrogenase (BZDIOLDH), EC 1.3.1.25
   cis-1,2-dihydroxycyclohexa-3,5-diene-1-carboxylate + NAD+ → Catechol + CO2 + H+ + NADH  (cytosol)
   Genes: WP_000347657.1
   MetaNetX MNXR989

3. benzoylformate carboxy-lyase (BZLFCL)
   Benzoylformate + H+ ⇌ Benzaldehyde + CO2  (cytosol)
   Genes: A1WE_RS0123985

Genes: WP_000347657.1, A1WE_RS0123985